One subsystem of 394935.39 (emmamglass/ProbioticsAndWomensHealth), a genome-scale metabolic model of Chromobacterium haemolyticum: 3 reactions and 6 genes.
The model file names no subsystems; reactions are grouped by the subsystem or pathway that their identifiers have in BiGG, VMH, KEGG or MetaCyc, so a group may be only a fragment of its pathway.
Identifiers like svc:STVA_42970 are KEGG genes, often of other species, which seem to stand in for this genome's matching genes.

1. rxn03704, EC 1.13.11.2
   3-Vinylcatechol + O2 → 2-Hydroxy-6-oxoocta-2,4,7-trienoate + H+  (cytosol)
   Genes: svc:STVA_42970 or ptn:PTRA_a1348

2. Acrylamidase, EC 3.5.1.4
   Acrylamide + H2O → Acrylate + NH3  (cytosol)
   Genes: vei:Veis_0353 or chae:CH06BL_25000 or lagg:B0E33_10030

3. NIT2 (NITRILASE 2), EC 3.5.5.1
   NH3 + PACT → Benzyl cyanide + 2 H2O + H+  (cytosol)
   Genes: pse:NH8B_1273

Genes: svc:STVA_42970, ptn:PTRA_a1348, vei:Veis_0353, chae:CH06BL_25000, lagg:B0E33_10030, pse:NH8B_1273

Subsystem: Styrene degradation